# Cardiolipin Biosynthesis CL(a-13:0/a-15:0/i-20:0/i-16:0) (SMP0044227, PW045131)

Organism: Homo sapiens
Category: Disease

## Reactions
1. NADH + Dihydroxyacetone phosphate + Hydrogen Ion => NAD + Glycerol 3-phosphate; catalysed by Glycerol-3-phosphate dehydrogenase [NAD(+)], cytoplasmic (GPD1)
2. Anteisotridecanoyl-CoA + Glycerol 3-phosphate => Coenzyme A + LPA(a-13:0/0:0); catalysed by Glycerol-3-phosphate acyltransferase 1, mitochondrial (GPAM)
3. Anteisopentadecanoyl-CoA + LPA(a-13:0/0:0) => Coenzyme A + PA(a-13:0/a-15:0); catalysed by 1-acyl-sn-glycerol-3-phosphate acyltransferase epsilon (AGPAT5)
4. Cytidine triphosphate + PA(a-13:0/a-15:0) => CDP-DG(a-13:0/a-15:0) + Pyrophosphate; catalysed by Phosphatidate cytidylyltransferase 2 (CDS2); EC 2.7.7.41
5. CDP-DG(a-13:0/a-15:0) + Glycerol 3-phosphate => Cytidine monophosphate + PGP(a-13:0/a-15:0); catalysed by CDP-diacylglycerol--glycerol-3-phosphate 3-phosphatidyltransferase, mitochondrial (PGS1); EC 2.7.8.5
6. Water + PGP(a-13:0/a-15:0) => PG(a-13:0/a-15:0) + Phosphate; catalysed by Phosphatidylglycerophosphatase and protein-tyrosine phosphatase 1 (PTPMT1)
7. PG(a-13:0/a-15:0) + CDP-DG(i-20:0/i-16:0) => Cytidine monophosphate + CL(a-13:0/a-15:0/i-20:0/i-16:0); catalysed by Cardiolipin synthase (CRLS1)

## Linked pathways
Glycolysis via Dihydroxyacetone phosphate

## Proteins
Phosphatidate cytidylyltransferase 2 (CDS2, O95674); Cardiolipin synthase (CRLS1, Q9UJA2); CDP-diacylglycerol--glycerol-3-phosphate 3-phosphatidyltransferase, mitochondrial (PGS1, Q32NB8); Glycerol-3-phosphate acyltransferase 1, mitochondrial (GPAM, Q9HCL2); Glycerol-3-phosphate dehydrogenase [NAD(+)], cytoplasmic (GPD1, P21695); Phosphatidylglycerophosphatase and protein-tyrosine phosphatase 1 (PTPMT1, Q8WUK0); 1-acyl-sn-glycerol-3-phosphate acyltransferase epsilon (AGPAT5, Q9NUQ2)

## Metabolites
Anteisopentadecanoyl-CoA; Anteisotridecanoyl-CoA; CDP-DG(a-13:0/a-15:0); CDP-DG(i-20:0/i-16:0); CL(a-13:0/a-15:0/i-20:0/i-16:0); Coenzyme A; Cytidine monophosphate; Cytidine triphosphate; Dihydroxyacetone phosphate; Glycerol 3-phosphate; Hydrogen Ion; LPA(a-13:0/0:0); NAD; NADH; PA(a-13:0/a-15:0); PG(a-13:0/a-15:0); PGP(a-13:0/a-15:0); Phosphate; Pyrophosphate; Water

## Summary
Cardiolipin (CL) is an important component of the inner mitochondrial membrane where it constitutes about 20% of the total lipid composition. It is essential for the optimal function of numerous enzymes that are involved in mitochondrial energy metabolism. (Wikipedia) Cardiolipin biosynthesis occurs mainly in the mitochondria, but there also exists an alternative synthesis route for CDP-diacylglycerol that takes place in the endoplasmic reticulum. This second route may supplement this pathway. All membrane-localized enzymes are coloured dark green in the image. First, dihydroxyacetone phosphate (or glycerone phosphate) from glycolysis is used by the cytosolic enzyme glycerol-3-phosphate dehydrogenase [NAD(+)] to synthesize sn-glycerol 3-phosphate. Second, the mitochondrial outer membrane enzyme glycerol-3-phosphate acyltransferase esterifies an acyl-group to the sn-1 position of sn-glycerol 3-phosphate to form 1-acyl-sn-glycerol 3-phosphate (lysophosphatidic acid or LPA). Third, the enzyme 1-acyl-sn-glycerol-3-phosphate acyltransferase converts LPA into phosphatidic acid (PA or 1,2-diacyl-sn-glycerol 3-phosphate) by esterifying an acyl-group to the sn-2 position of the glycerol backbone. PA is then transferred to the inner mitochondrial membrane to continue cardiolipin synthesis. Fourth, magnesium-dependent phosphatidate cytidylyltransferase catalyzes the conversion of PA into CDP-diacylglycerol. Fifth, CDP-diacylglycerol--glycerol-3-phosphate 3-phosphatidyltransferase synthesizes phosphatidylglycerophosphate (PGP). Sixth, phosphatidylglycerophosphatase and protein-tyrosine phosphatase dephosphorylates PGP to form phosphatidylglycerol (PG). Last, cardiolipin synthase catalyzes the synthesis of cardiolipin by transferring a phosphatidyl group from a second CDP-diacylglycerol to PG. It requires a divalent metal cation cofactor. Newly synthesized cardiolipins undergo remodeling, a process carried out by the enzyme tafazzin. A mutated tafazzin gene disrupts this post-synthetic remodeling and causes Barth syndrome (BTHS), an X-linked human disease (PMID: 16973164). BTHS patients seem to lack acyl specificity and consequently, many potential cardiolipin species can exist (PMID: 16226238).

## References
PMID 16678169, PMID 21173190, PMID 22409430, PMID 18238778, PMID 16460752, PMID 24549054, PMID 7772607, PMID 14702039, PMID 17974005